One subsystem of SRR9206146.asm1 (Gibbons-Lab/2021_microbiome_course_data), a genome-scale metabolic model of an organism or community that the file does not name: 8 reactions and 2 genes.
The model file names no subsystems; reactions are grouped by the subsystem or pathway that their identifiers have in BiGG, VMH, KEGG or MetaCyc, so a group may be only a fragment of its pathway.

1. NADH hydratase
   H2O + Nicotinamide adenine dinucleotide - reduced → (R)-NADHX  (cytosol)
   Genes: k141_60_13 (can also be spontaneous)

2. NADHX epimerase
   Adenosine 5'-(3-{5-[(2S)-5-carbamoyl-2-hydroxy-3,4-dihydropyridin-1-yl]-5-deoxy-?-D-ribofuranosyl} dihydrogen diphosphate) ⇌ (R)-NADHX  (cytosol)
   Genes: k141_389_63

3. NADH hydratase
   H2O + Nicotinamide adenine dinucleotide - reduced → Adenosine 5'-(3-{5-[(2S)-5-carbamoyl-2-hydroxy-3,4-dihydropyridin-1-yl]-5-deoxy-?-D-ribofuranosyl} dihydrogen diphosphate)  (cytosol)
   Genes: k141_60_13 (can also be spontaneous)

4. NADHX dehydratase
   ADP + Adenosine 5'-(3-{5-[(2S)-5-carbamoyl-2-hydroxy-3,4-dihydropyridin-1-yl]-5-deoxy-?-D-ribofuranosyl} dihydrogen diphosphate) → AMP + H+ + Nicotinamide adenine dinucleotide - reduced + Phosphate  (cytosol)
   Genes: k141_389_63

5. NADPH hydratase
   H2O + Nicotinamide adenine dinucleotide phosphate - reduced → (R)-NADPHX  (cytosol)
   Genes: k141_60_13 (can also be spontaneous)

6. NADPHX epimerase
   (R)-NADPHX ⇌ (S)-NADPHX  (cytosol)
   Genes: k141_389_63

7. NADPHX dehydratase
   ADP + (S)-NADPHX → AMP + H+ + Nicotinamide adenine dinucleotide phosphate - reduced + Phosphate  (cytosol)
   Genes: k141_389_63

8. NADPH hydratase
   H2O + Nicotinamide adenine dinucleotide phosphate - reduced → (S)-NADPHX  (cytosol)
   Genes: k141_60_13 (can also be spontaneous)

Genes: k141_60_13, k141_389_63

Subsystem: Metabolite Repair